AGORA2 Campylobacter fetus subsp fetus 82 40: Ubiquinone and other terpenoid-quinone biosynthesis
Organism: Campylobacter fetus subsp fetus 82 40
24 reactions and 10 genes.

- 2-Demethylmenaquinone 8 + S-Adenosyl-L-methionine <=> S-Adenosyl-L-homocysteine + H+ + Menaquinone 8 in the cytosol. S-adenosylmethione:2-demthylmenaquinone methyltransferase (menaquinone 8), encoded by 360106.6.251.peg.
- chorismate => 3-[(1-Carboxyvinyl)oxy]benzoate + H2O in the cytosol. Chorismate dehydratase, encoded by 360106.6.1518.peg.
- 3-[(1-Carboxyvinyl)oxy]benzoate + S-Adenosyl-L-methionine + H2O => 6-Amino-6-deoxyfutalosine + Bicarbonate + L-methionine in the cytosol. Aminodeoxyfutalosine synthase, encoded by 360106.6.575.peg.
- 6-Amino-6-deoxyfutalosine + H2O => Futalosinate + Ammonium in the cytosol. Aminodeoxyfutalosine deaminase, encoded by 360106.6.1476.peg.
- Futalosinate + H2O => Dehypoxanthine futalosinate + Hypoxanthine in the cytosol. Futalosine hydrolase, encoded by 360106.6.1476.peg.
- S-Adenosyl-L-methionine + Dehypoxanthine futalosinate => Cyclic dehypoxanthine futalosine + 5-Deoxyadenosine + H+ + L-methionine in the cytosol. Dehypoxanthine futalosine:S-adenosyl-L-methionine oxidoreductase (cyclizing), encoded by 360106.6.774.peg.
- Cyclic dehypoxanthine futalosine => 1,4-dihydroxy-6-naphthoate + D-Glyceraldehyde in the cytosol. 1,4-dihydroxy-6-naphthoate synthase (predicted reaction), encoded by 360106.6.199.peg.
- 1,4-dihydroxy-6-naphthoate + H+ + all-trans-Octaprenyl diphosphate => 2-Demethylmenaquinol 8 + CO2 + Diphosphate in the cytosol. 1,4-dihydroxy-6-naphthoate octaprenyltransferase (predicted reaction), encoded by 360106.6.213.peg or 360106.6.582.peg.
- 2-Demethylmenaquinol 8 + S-Adenosyl-L-methionine => S-Adenosyl-L-homocysteine + H+ + Menaquinol 8 in the cytosol. S-adenosylmethione:2-demthylmenaquinole methyltransferase (menaquinone 8) (EC 2.1.1.163), encoded by 360106.5.peg.248.
- 6-Amino-6-deoxyfutalosine + H2O => Adenine + Dehypoxanthine futalosinate + H+ in the cytosol. Aminodeoxyfutalosine nucleosidase, encoded by 360106.6.1476.peg.
- 4-hydroxybenzoate + all-trans-Octaprenyl diphosphate => 3-Octaprenyl-4-hydroxybenzoate + Diphosphate in the cytosol. Hydroxybenzoate octaprenyltransferase (EC 2.5.1.39), no gene assigned.
- 3-Octaprenyl-4-hydroxybenzoate + H+ => 2-Octaprenylphenol + CO2 in the cytosol. Octaprenyl-hydroxybenzoate decarboxylase (EC 4.1.1.-), no gene assigned.
- 2-Octaprenylphenol + 2 ATP + 3 H2O + NAD+ => 2-Octaprenyl-6-hydroxyphenol + 2 ADP + 3 H+ + NADH + 2 phosphate in the cytosol. 2-Octaprenylphenol hydroxylase (anaerobic), no gene assigned.
- 2-Octaprenyl-6-hydroxyphenol + S-Adenosyl-L-methionine => 2-Octaprenyl-6-methoxyphenol + S-Adenosyl-L-homocysteine + H+ in the cytosol. 2-octaprenyl-6-hydroxyphenol methylase (EC 2.1.1.222, 2.1.1.64), encoded by 360106.5.peg.1547.
- 2-Octaprenyl-6-methoxyphenol + 2 ATP + 3 H2O + NAD+ => 2-Octaprenyl-6-methoxy-1,4-benzoquinol + 2 ADP + 3 H+ + NADH + 2 phosphate in the cytosol. 2-octaprenyl-6-methoxyphenol hydroxylase (anaerobic) (EC 1.14.13.-), no gene assigned.
- 2-Octaprenyl-6-methoxy-1,4-benzoquinol + S-Adenosyl-L-methionine => 2-Octaprenyl-3-methyl-6-methoxy- 1,4-benzoquinol + S-Adenosyl-L-homocysteine + H+ in the cytosol. 2-Octaprenyl-6-methoxy-benzoquinol methylase (EC 2.1.1.201), encoded by 360106.5.peg.248.
- 2-Octaprenyl-3-methyl-6-methoxy- 1,4-benzoquinol + 2 ATP + 3 H2O + NAD+ => 2-Octaprenyl-3-methyl-5-hydroxy-6-methoxy-1,4-benzoquinol + 2 ADP + 3 H+ + NADH + 2 phosphate in the cytosol. 2-Octaprenyl-3-methyl-6-methoxy-1,4-benzoquinol hydroxylase (anaerobic) (EC 1.14.13.-), no gene assigned.
- 2-Octaprenyl-3-methyl-5-hydroxy-6-methoxy-1,4-benzoquinol + S-Adenosyl-L-methionine => S-Adenosyl-L-homocysteine + H+ + Ubiquinol-8 in the cytosol. 3-Dimethylubiquinonol 3-methyltransferase (EC 2.1.1.64), encoded by 360106.5.peg.1547.
- chorismate <=> Isochorismate in the cytosol. isochorismate synthase (EC 5.4.99.6), no gene assigned.
- 2-Oxoglutarate + H+ + Isochorismate <=> 2-Succinyl-6-hydroxy-2,4-cyclohexadiene-1-carboxylate + CO2 + Pyruvate in the cytosol. 2 succinyl 6 hydroxy 2 4 cyclohexadiene 1 carboxylate synthase (EC 4.2.99.20, 2.2.1.9), no gene assigned.
- 2-Succinyl-6-hydroxy-2,4-cyclohexadiene-1-carboxylate => H2O + o-Succinylbenzoate in the cytosol. O-succinylbenzoate-CoA synthase (EC 4.2.1.-), no gene assigned.
- ATP + CoA + o-Succinylbenzoate => AMP + Diphosphate + O-Succinylbenzoyl-CoA in the cytosol. o-succinylbenzoate-CoA ligase (EC 6.2.1.26), no gene assigned.
- O-Succinylbenzoyl-CoA => CoA + 1,4-Dihydroxy-2-naphthoate in the cytosol. naphthoate synthase (EC 4.1.3.36), no gene assigned.
- 1,4-Dihydroxy-2-naphthoate + H+ + all-trans-Octaprenyl diphosphate => 2-Demethylmenaquinol 8 + CO2 + Diphosphate in the cytosol. 1,4-dihydroxy-2-naphthoate octaprenyltransferase (EC 2.5.1.74), no gene assigned.

Genes: 360106.6.1476.peg, 360106.6.575.peg, 360106.5.peg.248, 360106.6.251.peg, 360106.6.1518.peg, 360106.6.213.peg, 360106.6.582.peg, 360106.6.199.peg, 360106.5.peg.1547, 360106.6.774.peg